One subsystem of . (ModelSEED/MicrobiomeNotebooks), a genome-scale metabolic model of Anaerotruncus colihominis DSM 17241: 5 reactions and 3 genes.
The model file names no subsystems; reactions are grouped by the subsystem or pathway that their identifiers have in BiGG, VMH, KEGG or MetaCyc, so a group may be only a fragment of its pathway.

- ATP + D-Glycero-D-manno-heptose1-phosphate => PPi + ADP-D-glycero-D-manno-heptose in the cytosol. ATP:D-glycero-beta-D-manno-heptose 1-phosphate adenylyltransferase (EC 2.7.7.70), encoded by NOEGFN_16165 or NOEGFN_16165.
- Sedoheptulose7-phosphate <=> D-Glycero-D-manno-heptose7-phosphate in the cytosol. D-glycero-beta-D-manno-heptose-7-phosphate aldose-ketose-isomerase (EC 5.3.1.28), encoded by NOEGFN_16150.
- ATP + D-Glycero-D-manno-heptose7-phosphate => ADP + H+ + D-Glycero-D-manno-heptose1-7-bisphosphate in the cytosol. ATP:D-glycero-beta-D-manno-heptose 7-phosphate 1-phosphotransferase (EC 2.7.1.167), encoded by NOEGFN_16165 or NOEGFN_16165.
- UDP-N-acetylglucosamine + H+ + HMA => UDP-3-O-(beta-hydroxymyristoyl)-N-acetylglucosamine + ACP in the cytosol. (R)-3-Hydroxytetradecanoly-[acyl-carrier-protein]:UDP-N-acetyl-glucosamine 3-O-(3-hydroxytetradecanoyl)transferase (EC 2.3.1.129), encoded by NOEGFN_17170.
- Sedoheptulose7-phosphate <=> (5R)-5-[(1R)-1-hydroxy-2-(phosphonatooxy)ethyl]-alpha-D-lyxopyranose in the cytosol. D-glycero-alpha-D-manno-heptose 7-phosphate aldose-ketose-isomerase (EC 5.3.1.28), encoded by NOEGFN_16150.

Genes: NOEGFN_16165, NOEGFN_16150, NOEGFN_17170

Subsystem: Lipopolysaccharide biosynthesis